A KEGG organism pathway
Organism: Rhodococcus sp. M8 (Prokaryotes > Bacteria > Actinomycetota > Rhodococcus)
The steps and any description are KEGG's general ones. This genome's genes are matched to them by orthology.
Only part of this genome's gene assignments is listed here.

[Reactions]
2,5-Diamino-6-(5-phospho-D-ribosylamino)pyrimidin-4(3H)-one => 5-Amino-6-(5'-phosphoribosylamino)uracil. 2,5-Diamino-6-(5-phospho-D-ribosylamino)pyrimidin-4(3H)-one + H2O <=> 5-Amino-6-(5'-phosphoribosylamino)uracil + Ammonia (R03459, EC 3.5.4.26). Catalysed by diaminohydroxyphosphoribosylaminopyrimidine deaminase / 5-amino-6-(5-phosphoribosylamino)uracil reductase: ribD (ISO16_02850).
5-Amino-6-(5'-phosphoribosylamino)uracil => 5-Amino-6-(5'-phospho-D-ribitylamino)uracil. 5-Amino-6-(5'-phospho-D-ribitylamino)uracil + NADP+ <=> 5-Amino-6-(5'-phosphoribosylamino)uracil + NADPH + H+ (R03458, EC 1.1.1.193). Catalysed by diaminohydroxyphosphoribosylaminopyrimidine deaminase / 5-amino-6-(5-phosphoribosylamino)uracil reductase: ribD.
Reduced FMN => Dimethylbenzimidazole. Reduced FMN + Oxygen <=> Dimethylbenzimidazole + D-Erythrose 4-phosphate + H2O (R09083, EC 1.13.11.79). Catalysed by 5,6-dimethylbenzimidazole synthase: bluB (ISO16_22470).
Prenol => Dimethylallyl phosphate. Prenol + ATP <=> Dimethylallyl phosphate + ADP (R12897, EC 2.7.1.-). Catalysed by hydroxyethylthiazole kinase: thiM (ISO16_05420).

This pathway is Riboflavin metabolism - Rhodococcus sp. M8.
KEGG pathway rhmm00740
Class: Metabolism > Metabolism of cofactors and vitamins
